Transport, periplasmatic in Escherichia coli 8 2524 (part 1 of 6)
Subsystem of AGORA2 Escherichia coli 8 2524, a genome-scale metabolic model of Escherichia coli 8 2524, version 2.01. It holds 1139 reactions.

1. 1,5-Diaminopentane diffusion extracellular to periplasm (15DAPtex)
   1,5-Diaminopentane [extracellular space] <-> 1,5-Diaminopentane [periplasm]

2. Lysine/Cadaverine antiporter, periplasmatic (CADVtpp)
   1,5-Diaminopentane [cytosol] + H+ [periplasm] + L-lysine [periplasm] <-> 1,5-Diaminopentane [periplasm] + H+ [cytosol] + L-lysine [cytosol]

3. L-lysine reversible transport via proton symport, periplasmatic (LYSt2rpp)
   H+ [periplasm] + L-lysine [periplasm] <-> H+ [cytosol] + L-lysine [cytosol]

4. L-lysine transport out via proton antiport (cytoplasm to extracellular), periplasmatic (LYSt3pp)
   H+ [periplasm] + L-lysine [cytosol] -> H+ [cytosol] + L-lysine [periplasm]

5. L-lysine diffusion extracellular to periplasm (LYS_Ltex)
   L-lysine [extracellular space] <-> L-lysine [periplasm]

6. 1,5-Diaminopentane (cadaverine) export, periplasmatic (15DAPtpp)
   1,5-Diaminopentane [cytosol] -> 1,5-Diaminopentane [periplasm]

7. 1-hydroxy S-ibuprofen-glucuronide diffusion extracellular to periplasm (1HIBUPGLU_Stex)
   1-hydroxy S-ibuprofen-glucuronide [extracellular space] <-> 1-hydroxy S-ibuprofen-glucuronide [periplasm]

8. Glucuronate transport in via proton symport (in),1-hydroxy S-ibuprofen-glucuronide, periplasmatic (1HIBUPGLU_St2pp)
   1-hydroxy S-ibuprofen-glucuronide [periplasm] + H+ [periplasm] -> 1-hydroxy S-ibuprofen-glucuronide [cytosol] + H+ [cytosol]

9. beta-glucuronidase reaction product export,1-hydroxy S-ibuprofen, periplasmatic (1HIBUP_Stepp)
   1-hydroxy S-ibuprofen [cytosol] -> 1-hydroxy S-ibuprofen [periplasm]

10. 1-hydroxy S-ibuprofen diffusion extracellular to periplasm (1HIBUP_Stex)
   1-hydroxy S-ibuprofen [extracellular space] <-> 1-hydroxy S-ibuprofen [periplasm]

11. 1-OH-midazolam-glucuronide diffusion extracellular to periplasm (1HMDGLUCtex)
   1-OH-midazolam-glucuronide [extracellular space] <-> 1-OH-midazolam-glucuronide [periplasm]

12. Glucuronate transport in via proton symport 1-OH-midazolam-glucuronide, periplasmatic (1HMDGLUCt2pp)
   1-OH-midazolam-glucuronide [periplasm] + H+ [periplasm] -> 1-OH-midazolam-glucuronide [cytosol] + H+ [cytosol]

13. beta-glucuronidase reaction product export 1-OH-midazolam, periplasmatic (1OHMDZtepp)
   1-OH-midazolam [cytosol] -> 1-OH-midazolam [periplasm]

14. 1-OH-midazolam diffusion extracellular to periplasm (1OHMDZtex)
   1-OH-midazolam [extracellular space] <-> 1-OH-midazolam [periplasm]

15. 2-Dehydro-3-deoxy-D-gluconate diffusion extracellular to periplasm (2DDGLCNtex)
   2-Dehydro-3-deoxy-D-gluconate [extracellular space] <-> 2-Dehydro-3-deoxy-D-gluconate [periplasm]

16. 2-dehydro-3-deoxy-D-gluconate transport via proton symport, reversible, periplasmatic (DDGLCNt2rpp)
   2-Dehydro-3-deoxy-D-gluconate [periplasm] + H+ [periplasm] <-> 2-Dehydro-3-deoxy-D-gluconate [cytosol] + H+ [cytosol]

17. 2-Demethylmenaquinone 8 diffusion extracellular to periplasm (2DMMQ8tex)
   2-Demethylmenaquinone 8 [extracellular space] <-> 2-Demethylmenaquinone 8 [periplasm]

18. 2-Demethylmenaquinone 8 uptake via ABC transporter, periplasmatic (2DMMQ8abcpp)
   2-Demethylmenaquinone 8 [periplasm] + ATP [cytosol] + H2O [cytosol] -> 2-Demethylmenaquinone 8 [cytosol] + ADP [cytosol] + H+ [cytosol] + phosphate [cytosol]

19. 2-hydroxy-atorvastatin-acyl-glucuronide diffusion extracellular to periplasm (2HATVACIDGLUCtex)
   2-hydroxy-atorvastatin-acyl-glucuronide [extracellular space] <-> 2-hydroxy-atorvastatin-acyl-glucuronide [periplasm]

20. Glucuronate transport in via proton symport 2-hydroxy-atorvastatin-acyl-glucuronide, periplasmatic (2HATVACIDGLUCt2pp)
   2-hydroxy-atorvastatin-acyl-glucuronide [periplasm] + H+ [periplasm] -> 2-hydroxy-atorvastatin-acyl-glucuronide [cytosol] + H+ [cytosol]

21. beta-glucuronidase reaction product export 2-hydroxy-atorvastatin-acid / ortho-hydroxy-atorvastatin acid, periplasmatic (2HATVACIDtepp)
   2-hydroxy-atorvastatin-acid / ortho-hydroxy-atorvastatin acid [cytosol] -> 2-hydroxy-atorvastatin-acid / ortho-hydroxy-atorvastatin acid [periplasm]

22. 2-hydroxy-atorvastatin-acid / ortho-hydroxy-atorvastatin acid diffusion extracellular to periplasm (2HATVACIDtex)
   2-hydroxy-atorvastatin-acid / ortho-hydroxy-atorvastatin acid [extracellular space] <-> 2-hydroxy-atorvastatin-acid / ortho-hydroxy-atorvastatin acid [periplasm]

23. 2-hydroxy-atorvastatin-lactone-glucuronide diffusion extracellular to periplasm (2HATVLACGLUCtex)
   2-hydroxy-atorvastatin-lactone-glucuronide [extracellular space] <-> 2-hydroxy-atorvastatin-lactone-glucuronide [periplasm]

24. Glucuronate transport in via proton symport 2-hydroxy-atorvastatin-lactone-glucuronide, periplasmatic (2HATVLACGLUCt2pp)
   2-hydroxy-atorvastatin-lactone-glucuronide [periplasm] + H+ [periplasm] -> 2-hydroxy-atorvastatin-lactone-glucuronide [cytosol] + H+ [cytosol]

25. beta-glucuronidase reaction product export 2-hydroxy-atorvastatin-lactone / ortho-hydroxy-atorvastatin lactone, periplasmatic (2HATVLACtepp)
   2-hydroxy-atorvastatin-lactone / ortho-hydroxy-atorvastatin lactone [cytosol] -> 2-hydroxy-atorvastatin-lactone / ortho-hydroxy-atorvastatin lactone [periplasm]

26. 2-hydroxy-atorvastatin-lactone / ortho-hydroxy-atorvastatin lactone diffusion extracellular to periplasm (2HATVLACtex)
   2-hydroxy-atorvastatin-lactone / ortho-hydroxy-atorvastatin lactone [extracellular space] <-> 2-hydroxy-atorvastatin-lactone / ortho-hydroxy-atorvastatin lactone [periplasm]

27. 2-hydroxy S-ibuprofen-glucuronide diffusion extracellular to periplasm (2HIBUPGLU_Stex)
   2-hydroxy S-ibuprofen-glucuronide [extracellular space] <-> 2-hydroxy S-ibuprofen-glucuronide [periplasm]

28. Glucuronate transport in via proton symport (in),2-hydroxy S-ibuprofen-glucuronide, periplasmatic (2HIBUPGLU_St2pp)
   2-hydroxy S-ibuprofen-glucuronide [periplasm] + H+ [periplasm] -> 2-hydroxy S-ibuprofen-glucuronide [cytosol] + H+ [cytosol]

29. beta-glucuronidase reaction product export,2-hydroxy-S-ibuprofen, periplasmatic (2HIBUP_Stepp)
   2-hydroxy-S-ibuprofen [cytosol] -> 2-hydroxy-S-ibuprofen [periplasm]

30. 2-hydroxy-S-ibuprofen diffusion extracellular to periplasm (2HIBUP_Stex)
   2-hydroxy-S-ibuprofen [extracellular space] <-> 2-hydroxy-S-ibuprofen [periplasm]

31. 2-Oxobutanoate diffusion extracellular to periplasm (2OBUTtex)
   2-Oxobutanoate [extracellular space] <-> 2-Oxobutanoate [periplasm]

32. 2-Oxobutanoate transport via proton symport, reversible, periplasmatic (2OBUTt2rpp)
   2-Oxobutanoate [periplasm] + H+ [periplasm] <-> 2-Oxobutanoate [cytosol] + H+ [cytosol]

33. 2-Hydroxy Carbamazepine Glucuronide diffusion extracellular to periplasm (2OH_CBZ_GLCtex)
   2-Hydroxy Carbamazepine Glucuronide [extracellular space] <-> 2-Hydroxy Carbamazepine Glucuronide [periplasm]

34. Glucuronate transport in via proton symport 2-Hydroxy Carbamazepine Glucuronide, periplasmatic (2OH_CBZ_GLCt2pp)
   2-Hydroxy Carbamazepine Glucuronide [periplasm] + H+ [periplasm] -> 2-Hydroxy Carbamazepine Glucuronide [cytosol] + H+ [cytosol]

35. beta-glucuronidase reaction product export 2-Hydroxycarbamazepine, periplasmatic (2OH_CBZtepp)
   2-Hydroxycarbamazepine [cytosol] -> 2-Hydroxycarbamazepine [periplasm]

36. 2-Hydroxycarbamazepine diffusion extracellular to periplasm (2OH_CBZtex)
   2-Hydroxycarbamazepine [extracellular space] <-> 2-Hydroxycarbamazepine [periplasm]

37. 2-Hydroxymetronidazole Glucuronide diffusion extracellular to periplasm (2OH_MTZ_GLCtex)
   2-Hydroxymetronidazole Glucuronide [extracellular space] <-> 2-Hydroxymetronidazole Glucuronide [periplasm]

38. Glucuronate transport in via proton symport 2-Hydroxymetronidazole Glucuronide, periplasmatic (2OH_MTZ_GLCt2pp)
   2-Hydroxymetronidazole Glucuronide [periplasm] + H+ [periplasm] -> 2-Hydroxymetronidazole Glucuronide [cytosol] + H+ [cytosol]

39. beta-glucuronidase reaction product export 2-Hydroxymetronidazole, periplasmatic (2OH_MTZtepp)
   2-Hydroxymetronidazole [cytosol] -> 2-Hydroxymetronidazole [periplasm]

40. 2-Hydroxymetronidazole diffusion extracellular to periplasm (2OH_MTZtex)
   2-Hydroxymetronidazole [extracellular space] <-> 2-Hydroxymetronidazole [periplasm]

41. L-dopa diffusion extracellular to periplasm (34DHPHEtex)
   L-dopa [extracellular space] <-> L-dopa [periplasm]

42. L-Dopa/Dopamine antiport, periplasmatic (DOPA34DHPHEtpp)
   L-dopa [periplasm] + Dopamine [cytosol] <-> L-dopa [cytosol] + Dopamine [periplasm]

43. Dopamine diffusion extracellular to periplasm (DOPAtex)
   Dopamine [extracellular space] <-> Dopamine [periplasm]

44. 3-hydroxy S-ibuprofen-glucuronide diffusion extracellular to periplasm (3HIBUPGLU_Stex)
   3-hydroxy S-ibuprofen-glucuronide [extracellular space] <-> 3-hydroxy S-ibuprofen-glucuronide [periplasm]

45. Glucuronate transport in via proton symport (in),3-hydroxy S-ibuprofen-glucuronide, periplasmatic (3HIBUPGLU_St2pp)
   3-hydroxy S-ibuprofen-glucuronide [periplasm] + H+ [periplasm] -> 3-hydroxy S-ibuprofen-glucuronide [cytosol] + H+ [cytosol]

46. beta-glucuronidase reaction product export,3-hydroxy S-ibuprofen, periplasmatic (3HIBUP_Stepp)
   3-hydroxy S-ibuprofen [cytosol] -> 3-hydroxy S-ibuprofen [periplasm]

47. 3-hydroxy S-ibuprofen diffusion extracellular to periplasm (3HIBUP_Stex)
   3-hydroxy S-ibuprofen [extracellular space] <-> 3-hydroxy S-ibuprofen [periplasm]

48. beta-glucuronidase reaction product export 3-methoxy-acetaminophen, periplasmatic (3MEACMPtepp)
   3-methoxy-acetaminophen [cytosol] -> 3-methoxy-acetaminophen [periplasm]

49. 3-methoxy-acetaminophen diffusion extracellular to periplasm (3MEACMPtex)
   3-methoxy-acetaminophen [extracellular space] <-> 3-methoxy-acetaminophen [periplasm]

50. 3-Hydroxy Carbamazepine Glucuronide diffusion extracellular to periplasm (3OH_CBZ_GLCtex)
   3-Hydroxy Carbamazepine Glucuronide [extracellular space] <-> 3-Hydroxy Carbamazepine Glucuronide [periplasm]

51. Glucuronate transport in via proton symport 3-Hydroxy Carbamazepine Glucuronide, periplasmatic (3OH_CBZ_GLCt2pp)
   3-Hydroxy Carbamazepine Glucuronide [periplasm] + H+ [periplasm] -> 3-Hydroxy Carbamazepine Glucuronide [cytosol] + H+ [cytosol]

52. beta-glucuronidase reaction product export 3-Hydroxycarbamazepine, periplasmatic (3OH_CBZtepp)
   3-Hydroxycarbamazepine [cytosol] -> 3-Hydroxycarbamazepine [periplasm]

53. 3-Hydroxycarbamazepine diffusion extracellular to periplasm (3OH_CBZtex)
   3-Hydroxycarbamazepine [extracellular space] <-> 3-Hydroxycarbamazepine [periplasm]

54. 3-Hydroxydesloratadine Glucuronide diffusion extracellular to periplasm (3OH_DLOR_GLCtex)
   3-Hydroxydesloratadine Glucuronide [extracellular space] <-> 3-Hydroxydesloratadine Glucuronide [periplasm]

55. Glucuronate transport in via proton symport 3-Hydroxydesloratadine Glucuronide, periplasmatic (3OH_DLOR_GLCt2pp)
   3-Hydroxydesloratadine Glucuronide [periplasm] + H+ [periplasm] -> 3-Hydroxydesloratadine Glucuronide [cytosol] + H+ [cytosol]

56. beta-glucuronidase reaction product export 3-Hydroxydesloratadine, periplasmatic (3OH_DLORtepp)
   3-Hydroxydesloratadine [cytosol] -> 3-Hydroxydesloratadine [periplasm]

57. 3-Hydroxydesloratadine diffusion extracellular to periplasm (3OH_DLORtex)
   3-Hydroxydesloratadine [extracellular space] <-> 3-Hydroxydesloratadine [periplasm]

58. 3-Hydroxy N-Desethylamiodarone Glucuronide (3-Hydroxy_MDEA_Glc) (M15) diffusion extracellular to periplasm (3OH_MDEA_GLCtex)
   3-Hydroxy N-Desethylamiodarone Glucuronide (3-Hydroxy_MDEA_Glc) (M15) [extracellular space] <-> 3-Hydroxy N-Desethylamiodarone Glucuronide (3-Hydroxy_MDEA_Glc) (M15) [periplasm]

59. Glucuronate transport in via proton symport 3-Hydroxy N-Desethylamiodarone Glucuronide (3-Hydroxy_MDEA_Glc) (M15), periplasmatic (3OH_MDEA_GLCt2pp)
   3-Hydroxy N-Desethylamiodarone Glucuronide (3-Hydroxy_MDEA_Glc) (M15) [periplasm] + H+ [periplasm] -> 3-Hydroxy N-Desethylamiodarone Glucuronide (3-Hydroxy_MDEA_Glc) (M15) [cytosol] + H+ [cytosol]

60. beta-glucuronidase reaction product export 3-Hydroxy N-Desethylamiodarone (3-Hydroxy_MDEA) (M8), periplasmatic (3OH_MDEAtepp)
   3-Hydroxy N-Desethylamiodarone (3-Hydroxy_MDEA) (M8) [cytosol] -> 3-Hydroxy N-Desethylamiodarone (3-Hydroxy_MDEA) (M8) [periplasm]

61. 3-Hydroxy N-Desethylamiodarone (3-Hydroxy_MDEA) (M8) diffusion extracellular to periplasm (3OH_MDEAtex)
   3-Hydroxy N-Desethylamiodarone (3-Hydroxy_MDEA) (M8) [extracellular space] <-> 3-Hydroxy N-Desethylamiodarone (3-Hydroxy_MDEA) (M8) [periplasm]

62. 3-Hydroxymorphinan O-Glucuronide diffusion extracellular to periplasm (3OH_MXN_GLCtex)
   3-Hydroxymorphinan O-Glucuronide [extracellular space] <-> 3-Hydroxymorphinan O-Glucuronide [periplasm]

63. Glucuronate transport in via proton symport 3-Hydroxymorphinan O-Glucuronide, periplasmatic (3OH_MXN_GLCt2pp)
   3-Hydroxymorphinan O-Glucuronide [periplasm] + H+ [periplasm] -> 3-Hydroxymorphinan O-Glucuronide [cytosol] + H+ [cytosol]

64. beta-glucuronidase reaction product export 3-Hydroxymorphinan, periplasmatic (3OH_MXNtepp)
   3-Hydroxymorphinan [cytosol] -> 3-Hydroxymorphinan [periplasm]

65. 3-Hydroxymorphinan diffusion extracellular to periplasm (3OH_MXNtex)
   3-Hydroxymorphinan [extracellular space] <-> 3-Hydroxymorphinan [periplasm]

66. 4-Aminobutanoate diffusion extracellular to periplasm (4ABUTtex)
   4-Aminobutanoate [extracellular space] <-> 4-Aminobutanoate [periplasm]

67. 4-aminobutyrate reversible transport in via proton symport, irreversible, periplasmatic (ABUTt2pp)
   4-Aminobutanoate [periplasm] + H+ [periplasm] -> 4-Aminobutanoate [cytosol] + H+ [cytosol]

68. 4-aminobutyrate/glutamate antiport, periplasmatic (GLUABUTt7pp)
   4-Aminobutanoate [cytosol] + L-glutamate [periplasm] <-> 4-Aminobutanoate [periplasm] + L-glutamate [cytosol]

69. 4-Aminobenzoate diffusion extracellular to periplasm (4ABZtex)
   4-Aminobenzoate [extracellular space] <-> 4-Aminobenzoate [periplasm]

70. 4-aminobenzoic acid transport via proton symport, periplasmatic (4ABZt2pp)
   4-Aminobenzoate [periplasm] + H+ [periplasm] -> 4-Aminobenzoate [cytosol] + H+ [cytosol]

71. 4-Dehydroxytempol 1-O-Glucuronide diffusion extracellular to periplasm (4DH_TPNO_1GLCtex)
   4-Dehydroxytempol 1-O-Glucuronide [extracellular space] <-> 4-Dehydroxytempol 1-O-Glucuronide [periplasm]

72. Glucuronate transport in via proton symport 4-Dehydroxytempol 1-O-Glucuronide, periplasmatic (4DH_TPNO_1GLCt2pp)
   4-Dehydroxytempol 1-O-Glucuronide [periplasm] + H+ [periplasm] -> 4-Dehydroxytempol 1-O-Glucuronide [cytosol] + H+ [cytosol]

73. beta-glucuronidase reaction product export 4-Dehydroxytempol, periplasmatic (4DH_TPNOtepp)
   4-Dehydroxytempol [cytosol] -> 4-Dehydroxytempol [periplasm]

74. 4-Dehydroxytempol diffusion extracellular to periplasm (4DH_TPNOtex)
   4-Dehydroxytempol [extracellular space] <-> 4-Dehydroxytempol [periplasm]

75. 4-OH-midazolam-glucuronide diffusion extracellular to periplasm (4HMDGLUCtex)
   4-OH-midazolam-glucuronide [extracellular space] <-> 4-OH-midazolam-glucuronide [periplasm]

76. Glucuronate transport in via proton symport 4-OH-midazolam-glucuronide, periplasmatic (4HMDGLUCt2pp)
   4-OH-midazolam-glucuronide [periplasm] + H+ [periplasm] -> 4-OH-midazolam-glucuronide [cytosol] + H+ [cytosol]

77. beta-glucuronidase reaction product export 4-OH-midazolam, periplasmatic (4OHMDZtepp)
   4-OH-midazolam [cytosol] -> 4-OH-midazolam [periplasm]

78. 4-OH-midazolam diffusion extracellular to periplasm (4OHMDZtex)
   4-OH-midazolam [extracellular space] <-> 4-OH-midazolam [periplasm]

79. 4-Hydroxydiclofenac Glucuronide diffusion extracellular to periplasm (4OH_DCF_GLCtex)
   4-Hydroxydiclofenac Glucuronide [extracellular space] <-> 4-Hydroxydiclofenac Glucuronide [periplasm]

80. Glucuronate transport in via proton symport 4-Hydroxydiclofenac Glucuronide, periplasmatic (4OH_DCF_GLCt2pp)
   4-Hydroxydiclofenac Glucuronide [periplasm] + H+ [periplasm] -> 4-Hydroxydiclofenac Glucuronide [cytosol] + H+ [cytosol]

81. beta-glucuronidase reaction product export 4-Hydroxydiclofenac, periplasmatic (4OH_DCFtepp)
   4-Hydroxydiclofenac [cytosol] -> 4-Hydroxydiclofenac [periplasm]

82. 4-Hydroxydiclofenac diffusion extracellular to periplasm (4OH_DCFtex)
   4-Hydroxydiclofenac [extracellular space] <-> 4-Hydroxydiclofenac [periplasm]

83. 4-Hydroxybenzyl Ketoprofen Glucuronide diffusion extracellular to periplasm (4OH_KP_GLCtex)
   4-Hydroxybenzyl Ketoprofen Glucuronide [extracellular space] <-> 4-Hydroxybenzyl Ketoprofen Glucuronide [periplasm]

84. Glucuronate transport in via proton symport 4-Hydroxybenzyl Ketoprofen Glucuronide, periplasmatic (4OH_KP_GLCt2pp)
   4-Hydroxybenzyl Ketoprofen Glucuronide [periplasm] + H+ [periplasm] -> 4-Hydroxybenzyl Ketoprofen Glucuronide [cytosol] + H+ [cytosol]

85. beta-glucuronidase reaction product export 4-Hydroxybenzyl Ketoprofen, periplasmatic (4OH_KPtepp)
   4-Hydroxybenzyl Ketoprofen [cytosol] -> 4-Hydroxybenzyl Ketoprofen [periplasm]

86. 4-Hydroxybenzyl Ketoprofen diffusion extracellular to periplasm (4OH_KPtex)
   4-Hydroxybenzyl Ketoprofen [extracellular space] <-> 4-Hydroxybenzyl Ketoprofen [periplasm]

87. 4-Hydroxy Levamisole Glucuronide diffusion extracellular to periplasm (4OH_LEVOLE_GLCtex)
   4-Hydroxy Levamisole Glucuronide [extracellular space] <-> 4-Hydroxy Levamisole Glucuronide [periplasm]

88. Glucuronate transport in via proton symport 4-Hydroxy Levamisole Glucuronide, periplasmatic (4OH_LEVOLE_GLCt2pp)
   4-Hydroxy Levamisole Glucuronide [periplasm] + H+ [periplasm] -> 4-Hydroxy Levamisole Glucuronide [cytosol] + H+ [cytosol]

89. beta-glucuronidase reaction product export 4-Hydroxy Levamisole (M1), periplasmatic (4OH_LEVOLEtepp)
   4-Hydroxy Levamisole (M1) [cytosol] -> 4-Hydroxy Levamisole (M1) [periplasm]

90. 4-Hydroxy Levamisole (M1) diffusion extracellular to periplasm (4OH_LEVOLEtex)
   4-Hydroxy Levamisole (M1) [extracellular space] <-> 4-Hydroxy Levamisole (M1) [periplasm]

91. 4-Hydroxymethamphetamine Glucuronide diffusion extracellular to periplasm (4OH_METH_GLCtex)
   4-Hydroxymethamphetamine Glucuronide [extracellular space] <-> 4-Hydroxymethamphetamine Glucuronide [periplasm]

92. Glucuronate transport in via proton symport 4-Hydroxymethamphetamine Glucuronide, periplasmatic (4OH_METH_GLCt2pp)
   4-Hydroxymethamphetamine Glucuronide [periplasm] + H+ [periplasm] -> 4-Hydroxymethamphetamine Glucuronide [cytosol] + H+ [cytosol]

93. beta-glucuronidase reaction product export 4-Hydroxymethamphetamine, periplasmatic (4OH_METHtepp)
   4-Hydroxymethamphetamine [cytosol] -> 4-Hydroxymethamphetamine [periplasm]

94. 4-Hydroxymethamphetamine diffusion extracellular to periplasm (4OH_METHtex)
   4-Hydroxymethamphetamine [extracellular space] <-> 4-Hydroxymethamphetamine [periplasm]

95. 4-Hydroxypropranolol Glucuronide diffusion extracellular to periplasm (4OH_PROPL_GLCtex)
   4-Hydroxypropranolol Glucuronide [extracellular space] <-> 4-Hydroxypropranolol Glucuronide [periplasm]

96. Glucuronate transport in via proton symport 4-Hydroxypropranolol Glucuronide, periplasmatic (4OH_PROPL_GLCt2pp)
   4-Hydroxypropranolol Glucuronide [periplasm] + H+ [periplasm] -> 4-Hydroxypropranolol Glucuronide [cytosol] + H+ [cytosol]

97. beta-glucuronidase reaction product export 4-Hydroxypropanolol, periplasmatic (4OH_PROPLtepp)
   4-Hydroxypropanolol [cytosol] -> 4-Hydroxypropanolol [periplasm]

98. 4-Hydroxypropanolol diffusion extracellular to periplasm (4OH_PROPLtex)
   4-Hydroxypropanolol [extracellular space] <-> 4-Hydroxypropanolol [periplasm]

99. 4-Hydroxy Triazolam Glucuronide diffusion extracellular to periplasm (4OH_TRZ_GLCtex)
   4-Hydroxy Triazolam Glucuronide [extracellular space] <-> 4-Hydroxy Triazolam Glucuronide [periplasm]

100. Glucuronate transport in via proton symport 4-Hydroxy Triazolam Glucuronide, periplasmatic (4OH_TRZ_GLCt2pp)
   4-Hydroxy Triazolam Glucuronide [periplasm] + H+ [periplasm] -> 4-Hydroxy Triazolam Glucuronide [cytosol] + H+ [cytosol]

101. beta-glucuronidase reaction product export 4-Hydroxytriazolam, periplasmatic (4OH_TRZtepp)
   4-Hydroxytriazolam [cytosol] -> 4-Hydroxytriazolam [periplasm]

102. 4-Hydroxytriazolam diffusion extracellular to periplasm (4OH_TRZtex)
   4-Hydroxytriazolam [extracellular space] <-> 4-Hydroxytriazolam [periplasm]

103. 4-Hydroxyvoriconazole Glucuronide diffusion extracellular to periplasm (4OH_VCZ_GLCtex)
   4-Hydroxyvoriconazole Glucuronide [extracellular space] <-> 4-Hydroxyvoriconazole Glucuronide [periplasm]

104. Glucuronate transport in via proton symport 4-Hydroxyvoriconazole Glucuronide, periplasmatic (4OH_VCZ_GLCt2pp)
   4-Hydroxyvoriconazole Glucuronide [periplasm] + H+ [periplasm] -> 4-Hydroxyvoriconazole Glucuronide [cytosol] + H+ [cytosol]

105. beta-glucuronidase reaction product export 4-Hydroxyvoriconazole, periplasmatic (4OH_VCZtepp)
   4-Hydroxyvoriconazole [cytosol] -> 4-Hydroxyvoriconazole [periplasm]

106. 4-Hydroxyvoriconazole diffusion extracellular to periplasm (4OH_VCZtex)
   4-Hydroxyvoriconazole [extracellular space] <-> 4-Hydroxyvoriconazole [periplasm]

107. 5-aminosalicylic acid (Mesalamine) diffusion extracellular to periplasm (5ASAtex)
   5-Aminosalicylic Acid (Mesalamine) [extracellular space] <-> 5-Aminosalicylic Acid (Mesalamine) [periplasm]

108. 5-aminosalicylic acid permease, periplasmatic (5ASAppp)
   5-Aminosalicylic Acid (Mesalamine) [periplasm] <-> 5-Aminosalicylic Acid (Mesalamine) [cytosol]

109. 5-Fluorouracil diffusion extracellular to periplasm (5FURAtex)
   5-Fluorouracil [extracellular space] <-> 5-Fluorouracil [periplasm]

110. 5-Fluorouracil transport via Faciliated Diffusion, periplasmatic (5FURAtpp)
   5-Fluorouracil [periplasm] <-> 5-Fluorouracil [cytosol]

111. 5-Methyltetrahydrofolate diffusion extracellular to periplasm (5MTHFtex)
   5-Methyltetrahydrofolate [extracellular space] <-> 5-Methyltetrahydrofolate [periplasm]

112. 5-hydroxy-fluvastatin-glucuronide diffusion extracellular to periplasm (5OHFVSGLUtex)
   5-hydroxy-fluvastatin-glucuronide [extracellular space] <-> 5-hydroxy-fluvastatin-glucuronide [periplasm]

113. Glucuronate transport in via proton symport 5-hydroxy-fluvastatin-glucuronide, periplasmatic (5OHFVSGLUt2pp)
   5-hydroxy-fluvastatin-glucuronide [periplasm] + H+ [periplasm] -> 5-hydroxy-fluvastatin-glucuronide [cytosol] + H+ [cytosol]

114. beta-glucuronidase reaction product export 5-hydroxy-fluvastatin, periplasmatic (5OHFVStepp)
   5-hydroxy-fluvastatin [cytosol] -> 5-hydroxy-fluvastatin [periplasm]

115. 5-hydroxy-fluvastatin diffusion extracellular to periplasm (5OHFVStex)
   5-hydroxy-fluvastatin [extracellular space] <-> 5-hydroxy-fluvastatin [periplasm]

116. 5-Hydroxy-Sulfapyridine-O-Glucuronide diffusion extracellular to periplasm (5OH_SULFP_GLCtex)
   5-Hydroxy-Sulfapyridine-O-Glucuronide [extracellular space] <-> 5-Hydroxy-Sulfapyridine-O-Glucuronide [periplasm]

117. Glucuronate transport in via proton symport 5-Hydroxy-Sulfapyridine-O-Glucuronide, periplasmatic (5OH_SULFP_GLCt2pp)
   5-Hydroxy-Sulfapyridine-O-Glucuronide [periplasm] + H+ [periplasm] -> 5-Hydroxy-Sulfapyridine-O-Glucuronide [cytosol] + H+ [cytosol]

118. beta-glucuronidase reaction product export 5-Hydroxy-Sulfapyridine, periplasmatic (5OH_SULFPtepp)
   5-Hydroxy-Sulfapyridine [cytosol] -> 5-Hydroxy-Sulfapyridine [periplasm]

119. 5-Hydroxy-Sulfapyridine diffusion extracellular to periplasm (5OH_SULFPtex)
   5-Hydroxy-Sulfapyridine [extracellular space] <-> 5-Hydroxy-Sulfapyridine [periplasm]

120. 6-beta-OH-gliclazide-glucuronide diffusion extracellular to periplasm (6BHGLZGLCtex)
   6-beta-OH-gliclazide-glucuronide [extracellular space] <-> 6-beta-OH-gliclazide-glucuronide [periplasm]

121. Glucuronate transport in via proton symport 6-beta-OH-gliclazide-glucuronide, periplasmatic (6BHGLZGLCt2pp)
   6-beta-OH-gliclazide-glucuronide [periplasm] + H+ [periplasm] -> 6-beta-OH-gliclazide-glucuronide [cytosol] + H+ [cytosol]

122. beta-glucuronidase reaction product export 6-beta-OH-gliclazide, periplasmatic (6BHGLZtepp)
   6-beta-OH-gliclazide [cytosol] -> 6-beta-OH-gliclazide [periplasm]

123. 6-beta-OH-gliclazide diffusion extracellular to periplasm (6BHGLZtex)
   6-beta-OH-gliclazide [extracellular space] <-> 6-beta-OH-gliclazide [periplasm]

124. 6-hydroxy-fluvastatin-glucuronide diffusion extracellular to periplasm (6OHFVSGLUtex)
   6-hydroxy-fluvastatin-glucuronide [extracellular space] <-> 6-hydroxy-fluvastatin-glucuronide [periplasm]

125. Glucuronate transport in via proton symport 6-hydroxy-fluvastatin-glucuronide, periplasmatic (6OHFVSGLUt2pp)
   6-hydroxy-fluvastatin-glucuronide [periplasm] + H+ [periplasm] -> 6-hydroxy-fluvastatin-glucuronide [cytosol] + H+ [cytosol]

126. beta-glucuronidase reaction product export 6-hydroxy-fluvastatin, periplasmatic (6OHFVStepp)
   6-hydroxy-fluvastatin [cytosol] -> 6-hydroxy-fluvastatin [periplasm]

127. 6-hydroxy-fluvastatin diffusion extracellular to periplasm (6OHFVStex)
   6-hydroxy-fluvastatin [extracellular space] <-> 6-hydroxy-fluvastatin [periplasm]

128. 7-Aminoclonazepam diffusion extracellular to periplasm (7A_CZPtex)
   7-Aminoclonazepam [extracellular space] <-> 7-Aminoclonazepam [periplasm]

129. 7-beta-OH-gliclazide-glucuronide diffusion extracellular to periplasm (7BHGLZGLCtex)
   7-beta-OH-gliclazide-glucuronide [extracellular space] <-> 7-beta-OH-gliclazide-glucuronide [periplasm]

130. Glucuronate transport in via proton symport (in),7-beta-OH-gliclazide-glucuronide, periplasmatic (7BHGLZGLCt2pp)
   7-beta-OH-gliclazide-glucuronide [periplasm] + H+ [periplasm] -> 7-beta-OH-gliclazide-glucuronide [cytosol] + H+ [cytosol]

131. beta-glucuronidase reaction product export,7-beta-OH-gliclazide, periplasmatic (7BHGLZtepp)
   7-beta-OH-gliclazide [cytosol] -> 7-beta-OH-gliclazide [periplasm]

132. 7-beta-OH-gliclazide diffusion extracellular to periplasm (7BHGLZtex)
   7-beta-OH-gliclazide [extracellular space] <-> 7-beta-OH-gliclazide [periplasm]

133. 7-Dehydrochenodeoxycholate diffusion extracellular to periplasm (7DHCDCHOLtex)
   7-Dehydrochenodeoxycholate [extracellular space] <-> 7-Dehydrochenodeoxycholate [periplasm]

134. 3alpha,12alpha-Dihydroxy-7-oxo-5beta-cholanate diffusion extracellular to periplasm (7OCHOLATEtex)
   3alpha,12alpha-Dihydroxy-7-oxo-5beta-cholanate [extracellular space] <-> 3alpha,12alpha-Dihydroxy-7-oxo-5beta-cholanate [periplasm]

135. Bile acid transport, 7-Dehydrocholate, periplasmatic (BIACt4pp)
   3alpha,12alpha-Dihydroxy-7-oxo-5beta-cholanate [periplasm] + H+ [periplasm] <-> 3alpha,12alpha-Dihydroxy-7-oxo-5beta-cholanate [cytosol] + H+ [cytosol]

136. 7-hydroxy-Efavirenz Glucuronide diffusion extracellular to periplasm (7OH_EFV_GLCtex)
   7-hydroxy-Efavirenz Glucuronide [extracellular space] <-> 7-hydroxy-Efavirenz Glucuronide [periplasm]

137. Glucuronate transport in via proton symport 7-hydroxy-Efavirenz Glucuronide, periplasmatic (7OH_EFV_GLCt2pp)
   7-hydroxy-Efavirenz Glucuronide [periplasm] + H+ [periplasm] -> 7-hydroxy-Efavirenz Glucuronide [cytosol] + H+ [cytosol]

138. beta-glucuronidase reaction product export 7-hydroxy-Efavirenz, periplasmatic (7OH_EFVtepp)
   7-hydroxy-Efavirenz [cytosol] -> 7-hydroxy-Efavirenz [periplasm]

139. 7-hydroxy-Efavirenz diffusion extracellular to periplasm (7OH_EFVtex)
   7-hydroxy-Efavirenz [extracellular space] <-> 7-hydroxy-Efavirenz [periplasm]

140. 8,14-Dihydroxyefavirenz Glucuronide diffusion extracellular to periplasm (814DIOH_EFV_GLCtex)
   8,14-Dihydroxyefavirenz Glucuronide [extracellular space] <-> 8,14-Dihydroxyefavirenz Glucuronide [periplasm]

141. Glucuronate transport in via proton symport 8 14-Dihydroxyefavirenz Glucuronide, periplasmatic (814DIOH_EFV_GLCt2pp)
   8,14-Dihydroxyefavirenz Glucuronide [periplasm] + H+ [periplasm] -> 8,14-Dihydroxyefavirenz Glucuronide [cytosol] + H+ [cytosol]

142. beta-glucuronidase reaction product export 8 14-Dihydroxyefavirenz, periplasmatic (814DIOH_EFVtepp)
   8,14-Dihydroxyefavirenz [cytosol] -> 8,14-Dihydroxyefavirenz [periplasm]

143. 8,14-Dihydroxyefavirenz diffusion extracellular to periplasm (814DIOH_EFVtex)
   8,14-Dihydroxyefavirenz [extracellular space] <-> 8,14-Dihydroxyefavirenz [periplasm]

144. 8-hydroxy-Efavirenz Glucuronide diffusion extracellular to periplasm (8OH_EFV_GLCtex)
   8-hydroxy-Efavirenz Glucuronide [extracellular space] <-> 8-hydroxy-Efavirenz Glucuronide [periplasm]

145. Glucuronate transport in via proton symport 8-hydroxy-Efavirenz Glucuronide, periplasmatic (8OH_EFV_GLCt2pp)
   8-hydroxy-Efavirenz Glucuronide [periplasm] + H+ [periplasm] -> 8-hydroxy-Efavirenz Glucuronide [cytosol] + H+ [cytosol]

146. beta-glucuronidase reaction product export 8-hydroxy-Efavirenz, periplasmatic (8OH_EFVtepp)
   8-hydroxy-Efavirenz [cytosol] -> 8-hydroxy-Efavirenz [periplasm]

147. 8-hydroxy-Efavirenz diffusion extracellular to periplasm (8OH_EFVtex)
   8-hydroxy-Efavirenz [extracellular space] <-> 8-hydroxy-Efavirenz [periplasm]

148. N-Acetyl-5-Aminosalicylic Acid permease, periplasmatic (AC5ASAppp)
   N-Acetyl-5-Aminosalicylic Acid [cytosol] <-> N-Acetyl-5-Aminosalicylic Acid [periplasm]

149. N-Acetyl-5-Aminosalicylic Acid diffusion extracellular to periplasm (AC5ASAtex)
   N-Acetyl-5-Aminosalicylic Acid [extracellular space] <-> N-Acetyl-5-Aminosalicylic Acid [periplasm]

150. acetaldehyde diffusion extracellular to periplasm (ACALDtex)
   Acetaldehyde [extracellular space] <-> Acetaldehyde [periplasm]

151. Acetaldehyde Reversible Transport, periplasmatic (ACALDtpp)
   Acetaldehyde [periplasm] <-> Acetaldehyde [cytosol]

152. N-acetyl-D-glucosamine diffusion extracellular to periplasm (ACGAMtex)
   N-acetyl-D-glucosamine [extracellular space] <-> N-acetyl-D-glucosamine [periplasm]

153. N-Acetyl-D-glucosamine transport via PEP:Pyr PTS, periplasmatic (ACGAptspp)
   N-acetyl-D-glucosamine [periplasm] + Phosphoenolpyruvate [cytosol] -> N-acetyl-D-glucosamine 6-phosphate(2-) [cytosol] + Pyruvate [cytosol]

154. N-Acetylisoniazid permease, periplasmatic (ACISNZDppp)
   N-Acetylisoniazid [cytosol] <-> N-Acetylisoniazid [periplasm]

155. N-Acetylisoniazid diffusion extracellular to periplasm (ACISNZDtex)
   N-Acetylisoniazid [extracellular space] <-> N-Acetylisoniazid [periplasm]

156. Acetaminophen glucuronide diffusion extracellular to periplasm (ACMPGLUtex)
   Acetaminophen glucuronide [extracellular space] <-> Acetaminophen glucuronide [periplasm]

157. Glucuronate transport in via proton symport Acetaminophen glucuronide, periplasmatic (ACMPGLUt2pp)
   Acetaminophen glucuronide [periplasm] + H+ [periplasm] -> Acetaminophen glucuronide [cytosol] + H+ [cytosol]

158. Acetaminophen Glucuronide diffusion extracellular to periplasm (ACMP_GLCtex)
   Acetaminophen Glucuronide [extracellular space] <-> Acetaminophen Glucuronide [periplasm]

159. Glucuronate transport in via proton symport Acetaminophen Glucuronide, periplasmatic (ACMP_GLCt2pp)
   Acetaminophen Glucuronide [periplasm] + H+ [periplasm] -> Acetaminophen Glucuronide [cytosol] + H+ [cytosol]

160. beta-glucuronidase reaction product export Acetaminophen, periplasmatic (ACMPtepp)
   acetaminophen/ paracetamol [cytosol] -> acetaminophen/ paracetamol [periplasm]

161. acetaminophen/ paracetamol diffusion extracellular to periplasm (ACMPtex)
   acetaminophen/ paracetamol [extracellular space] <-> acetaminophen/ paracetamol [periplasm]

162. Acetyl 4-Aminobenzoylglycine Glucuronide diffusion extracellular to periplasm (AC_AMN_B_GLY_GLCtex)
   Acetyl 4-Aminobenzoylglycine Glucuronide [extracellular space] <-> Acetyl 4-Aminobenzoylglycine Glucuronide [periplasm]

163. Glucuronate transport in via proton symport Acetyl 4-Aminobenzoylglycine Glucuronide, periplasmatic (AC_AMN_B_GLY_GLCt2pp)
   Acetyl 4-Aminobenzoylglycine Glucuronide [periplasm] + H+ [periplasm] -> Acetyl 4-Aminobenzoylglycine Glucuronide [cytosol] + H+ [cytosol]

164. beta-glucuronidase reaction product export Acetyl 4-Aminobenzoylglycine, periplasmatic (AC_AMN_B_GLYtepp)
   Acetyl 4-Aminobenzoylglycine [cytosol] -> Acetyl 4-Aminobenzoylglycine [periplasm]

165. Acetyl 4-Aminobenzoylglycine diffusion extracellular to periplasm (AC_AMN_B_GLYtex)
   Acetyl 4-Aminobenzoylglycine [extracellular space] <-> Acetyl 4-Aminobenzoylglycine [periplasm]

166. acetate diffusion extracellular to periplasm (ACtex)
   Acetate [extracellular space] <-> Acetate [periplasm]

167. acetate transporter, periplasmatic (ACtrpp)
   Acetate [periplasm] <-> Acetate [cytosol]

168. Adenosine diffusion extracellular to periplasm (ADNtex)
   Adenosine [extracellular space] <-> Adenosine [periplasm]

169. Adenosine Transport Cnt3, periplasmatic (ADNCNT3tcpp)
   Adenosine [periplasm] + H+ [periplasm] <-> Adenosine [cytosol] + H+ [cytosol]

170. Adenosylcobalamin diffusion extracellular to periplasm (ADOCBLtex)
   Adenosylcobalamin [extracellular space] <-> Adenosylcobalamin [periplasm]

171. Adenosylcobalamin transport via ABC system, periplasmatic (ADOCBLabcpp)
   Adenosylcobalamin [periplasm] + ATP [cytosol] + H2O [cytosol] -> Adenosylcobalamin [cytosol] + ADP [cytosol] + H+ [cytosol] + phosphate [cytosol]

172. Release of B12 by SIMPle Diffusion, periplasmatic (CBLTDepp)
   Adenosylcobalamin [cytosol] -> Adenosylcobalamin [periplasm]

173. 2-Oxoglutarate diffusion extracellular to periplasm (AKGtex)
   2-Oxoglutarate [extracellular space] <-> 2-Oxoglutarate [periplasm]

174. 2-oxoglutarate reversible transport via symport, periplasmatic (AKGt2rpp)
   2-Oxoglutarate [periplasm] + H+ [periplasm] <-> 2-Oxoglutarate [cytosol] + H+ [cytosol]

175. L-alanyl-L-aspartate diffusion extracellular to periplasm (ALAASPtex)
   L-alanyl-L-aspartate [extracellular space] <-> L-alanyl-L-aspartate [periplasm]